KBase model GCF_000224105.1: Exchange and demand reactions
Organism: Mycoplasma putrefaciens KS1
62 reactions.

Boundary reactions, extracellular space, leaves the system: CO2; Gly-Gln; L-Arginine; Gly-Tyr; Gly-Phe; Riboflavin; Ornithine; Amylotriose; ala-L-asp-L; Gly-Leu; Gly-Cys; ala-L-glu-L; Salicin; Sorbitol; Dulcose; D-Mannose; Hg2+; gly-glu-L; D-Mannitol; Sucrose; met-L-ala-L; Maltose; Ala-His; Ursin; Gly-Met; Cys-Gly; Spermidine; Maltohexaose; ala-L-Thr-L; Ala-Gln; Cd2+; gly-pro-L; L-alanylglycine; Ala-Leu; chromate; Glycerol; gly-asn-L; GLUM; gly-asp-L; Putrescine; Pb; N-Acetyl-D-glucosamine; L-Arabinose; TRHL; D-Fructose.
Boundary reactions, extracellular space, both ways: Co2+; Mg; Cl-; Zn2+; Mn2+; fe3; D-Glucose; NH3; Phosphate; Ca2+; K+; O2; H+; H2O; Cu2+; Sulfate.
Boundary reactions, cytosol, leaves the system: Biomass.